Lysine degradation in Desulfobulbus propionicus (strain ATCC 33891 / DSM 2032 / 1pr3)
Subsystem of Path2Models BMID000000141534, a genome-scale metabolic model of Desulfobulbus propionicus (strain ATCC 33891 / DSM 2032 / 1pr3). It holds 11 reactions and 10 genes.
The model assigns no subsystems; reactions are grouped by the KEGG pathway of their KEGG reaction, so a group may be only a fragment of its pathway. Arrows are two-way because the pipeline did not curate directions.

- CoA + acetoacetyl-CoA(4-) <=> 2 acetyl-CoA(4-) in the intracellular. Acetyl-CoA:acetyl-CoA C-acetyltransferase (EC 2.3.1.16, 2.3.1.9), encoded by Despr_0733 or Despr_1243 or Despr_1721.
- H2O + L-saccharopine + NADP(+) <=> H(+) + 2-oxoglutarate + NADPH + L-lysinium(1+) in the intracellular. N6-(L-1,3-Dicarboxypropyl)-L-lysine:NADP+ oxidoreductase (L-lysine-forming) (EC 1.5.1.7, 1.5.1.8), encoded by Despr_3035.
- H2O + L-saccharopine + NAD(+) <=> H(+) + NADH(2-) + 2-oxoglutarate + L-lysinium(1+) in the intracellular. N6-(L-1,3-Dicarboxypropyl)-L-lysine:NAD+ oxidoreductase (L-lysine-forming) (EC 1.5.1.7), encoded by Despr_3035.
- 2-oxoglutarate + L-2-aminoadipate <=> 2-oxoadipate(2-) + L-glutamate in the intracellular. L-2-aminoadipate:2-oxoglutarate aminotransferase (EC 2.6.1.39), encoded by Despr_2372.
- L-lysinium(1+) <=> (3S)-3,6-diammoniohexanoate in the intracellular. L-Lysine 2,3-aminomutase (EC 5.4.3.2), encoded by Despr_2357 or MetaCyc_GH80_2394_MONOMER.
- (3S)-3,6-diammoniohexanoate <=> (3S,5S)-3,5-diammoniohexanoate in the intracellular. (3S)-3,6-Diaminohexanoate 5,6-aminomutase (EC 5.4.3.3), no gene assigned.
- H(+) + NADH(2-) + NH4(+) + (5S)-5-amino-3-oxohexanoic acid zwitterion <=> (3S,5S)-3,5-diammoniohexanoate + H2O + NAD(+) in the intracellular. L-erythro-3,5-diaminohexanoate:NAD+ oxidoreductase (deaminating) (EC 1.4.1.11, 1.4.1.-), no gene assigned.
- H(+) + NADH(2-) + crotonoyl-CoA(4-) <=> butanoyl-CoA + NAD(+) in the intracellular. Butanoyl-CoA:(acceptor) 2,3-oxidoreductase (EC 1.3.1.44, 1.3.8.1, 1.3.99.2), encoded by Despr_1719.
- H(+) + NADH(2-) + acetoacetyl-CoA(4-) <=> (S)-3-hydroxybutanoyl-CoA(4-) + NAD(+) in the intracellular. (S)-3-Hydroxybutanoyl-CoA:NAD+ oxidoreductase (EC 1.1.1.157, 1.1.1.211, 1.1.1.35), encoded by Despr_0734.
- H2O + crotonoyl-CoA(4-) <=> (S)-3-hydroxybutanoyl-CoA(4-) in the intracellular. (S)-3-Hydroxybutanoyl-CoA hydro-lyase (EC 4.2.1.-, 4.2.1.116, 4.2.1.17, 4.2.1.55), encoded by Despr_0732.
- NH4(+) + crotonoyl-CoA(4-) <=> L-3-aminobutanoyl-CoA(3-) in the intracellular. L-3-Aminobutyryl-CoA ammonia-lyase (EC 4.3.1.14), no gene assigned.